Cardiolipin Biosynthesis CL(a-15:0/i-16:0/i-24:0/25:0) (SMP0441804)

Organism: Homo sapiens
Category: Metabolite Pathway / Metabolic

Description
Cardiolipin (CL) is an important component of the inner mitochondrial membrane where it constitutes about 20% of the total lipid composition. It is essential for the optimal function of numerous enzymes that are involved in mitochondrial energy metabolism (Wikipedia). Cardiolipin biosynthesis occurs mainly in the mitochondria, but there also exists an alternative synthesis route for CDP-diacylglycerol that takes place in the endoplasmic reticulum. This second route may supplement this pathway. All membrane-localized enzymes are coloured dark green in the image. First, dihydroxyacetone phosphate (or glycerone phosphate) from glycolysis is used by the cytosolic enzyme glycerol-3-phosphate dehydrogenase [NAD(+)] to synthesize sn-glycerol 3-phosphate. Second, the mitochondrial outer membrane enzyme glycerol-3-phosphate acyltransferase esterifies an acyl-group to the sn-1 position of sn-glycerol 3-phosphate to form 1-acyl-sn-glycerol 3-phosphate (lysophosphatidic acid or LPA). Third, the enzyme 1-acyl-sn-glycerol-3-phosphate acyltransferase converts LPA into phosphatidic acid (PA or 1,2-diacyl-sn-glycerol 3-phosphate) by esterifying an acyl-group to the sn-2 position of the glycerol backbone. PA is then transferred to the inner mitochondrial membrane to continue cardiolipin synthesis. Fourth, magnesium-dependent phosphatidate cytidylyltransferase catalyzes the conversion of PA into CDP-diacylglycerol. Fifth, CDP-diacylglycerol--glycerol-3-phosphate 3-phosphatidyltransferase synthesizes phosphatidylglycerophosphate (PGP). Sixth, phosphatidylglycerophosphatase and protein-tyrosine phosphatase dephosphorylates PGP to form phosphatidylglycerol (PG). Last, cardiolipin synthase catalyzes the synthesis of cardiolipin by transferring a phosphatidyl group from a second CDP-diacylglycerol to PG. It requires a divalent metal cation cofactor.

References
PMID 16678169, PMID 21173190, PMID 22409430, PMID 18238778, PMID 16460752, PMID 24549054, PMID 7772607, PMID 14702039, PMID 17974005